# 1,6-Anhydro-N-acetylmuramic Acid Recycling (SMP0712267)

Organism: Nautilia profundicola AmH
Category: Metabolite Pathway / Metabolic
Propagated by homology from SMP0002076

## Summary
Most bacteria, including Escherichia coli, are composed of murein which protects and stabilizes the cell wall. Over half of the murein is broken down by Escherichia coli and recycled for the next generation. The main muropeptide is GlcNAc-anhydro-N-acetylmuramic acid (anhMurNAc)-l-Ala-γ-d-Glu-meso-Dap-d-Ala which enters the cytoplasm by AmpG protein. The peptide is then released from the muropeptide. 1,6-Anhydro-N-acetylmuramic acid (anhMurNAc) is recycled by its conversion to N-acetylglucosamine-phosphate (GlcNAc-P). The sugar is phosphorylated by anhydro-N-acetylmuramic acid kinase (AnmK) to produce MurNAc-P. Etherase cleaves MurNAc-P to produce N-acetyl-D-glucosamine 6-phosphate. The product can undergo further degradation or be recycled into peptidoglycan monomers. The pathway's final product is a peptidoglycan biosynthesis precursor, UDP-N-acetyl-α-D-muramate. The enzyme muropeptide ligase (mpl), attaches the recovered Ala-Glu-DAP tripeptide to the precursor UDP-N-acetyl-α-D-muramate to return to the peptide to the peptidoglycan biosynthetic pathway to synthesize the cell wall.